C4 photosynthetic carbon assimilation cycle, PEPCK type in an organism or community that the file does not name
Subsystem of 376_genome (pavan-kumar-s/community_modelling), a genome-scale metabolic model of an organism or community that the file does not name. It holds 13 reactions and 8 genes.

1. (S)-Malate:NADP+ oxidoreductase(oxaloacetate-decarboxylating) (rxn00161_c0), EC 1.1.1.40
   NADP + L-Malate -> CO2 + Pyruvate + NADPH  (cytosol)
   Genes: NODE_7_108814_110025
   KEGG R00216; MetaNetX MNXR101443

2. ATP:pyruvate,phosphate phosphotransferase (rxn00151_c0), EC 2.7.9.1
   Pyruvate + ATP + Phosphate -> 2 H+ + AMP + PPi + Phosphoenolpyruvate  (cytosol)
   Genes: NODE_3_343637_340974
   KEGG R00206; MetaNetX MNXR103107

3. ATP:oxaloacetate carboxy-lyase (transphosphorylating;phosphoenolpyruvate-forming) (rxn00247_c0), EC 4.1.1.49
   ATP + Oxaloacetate <-> CO2 + ADP + Phosphoenolpyruvate  (cytosol)
   Genes: NODE_8_165802_167394
   KEGG R00341; MetaNetX MNXR103099

4. phosphate:oxaloacetate carboxy-lyase (adding phosphate;phosphoenolpyruvate-forming) (rxn00251_c0), EC 4.1.1.31
   CO2 + H2O + Phosphoenolpyruvate -> H+ + Phosphate + Oxaloacetate  (cytosol)
   KEGG R00345; MetaNetX MNXR103096

5. oxaloacetate carboxy-lyase (pyruvate-forming) (rxn00162_c0), EC 1.1.1.40
   H+ + Oxaloacetate -> CO2 + Pyruvate  (cytosol)
   Genes: (NODE_5_247994_246921 or NODE_5_227556_228674) and NODE_7_108799_110016
   KEGG R00217; MetaNetX MNXR102097

6. L-Alanine:2-oxoglutarate aminotransferase (rxn00191_c0), EC 2.6.1.2
   2-Oxoglutarate + L-Alanine <-> Pyruvate + L-Glutamate  (cytosol)
   Genes: NODE_10_140831_141982
   KEGG R00258; MetaNetX MNXR95698

7. L-Aspartate:2-oxoglutarate aminotransferase (rxn00260_c0), EC 2.6.1.1
   2-Oxoglutarate + L-Aspartate <-> L-Glutamate + Oxaloacetate  (cytosol)
   Genes: NODE_1_1491971_1493128
   KEGG R00355; MetaNetX MNXR96079

8. L-Phenylalanine:2-oxoglutarate aminotransferase (rxn00493_c0), EC 2.6.1.1, 2.6.1.57, 2.6.1.27
   2-Oxoglutarate + L-Phenylalanine <-> L-Glutamate + Phenylpyruvate  (cytosol)
   Genes: NODE_1_1491971_1493128 or NODE_10_140831_141982
   MetaNetX MNXR102631

9. L-Tyrosine:2-oxoglutarate aminotransferase (rxn00527_c0), EC 2.6.1.1
   2-Oxoglutarate + L-Tyrosine <-> L-Glutamate + p-hydroxyphenylpyruvate  (cytosol)
   Genes: NODE_1_1491971_1493128 or NODE_10_140831_141982
   KEGG R00734; MetaNetX MNXR105000

10. L-Cysteine:2-oxoglutarate aminotransferase (rxn00647_c0), EC 2.6.1.1
   2-Oxoglutarate + L-Cysteine <-> L-Glutamate + Mercaptopyruvate  (cytosol)
   Genes: NODE_1_1491971_1493128
   KEGG R00895, R00896; MetaNetX MNXR96990

11. L-Cysteate:2-oxoglutarate aminotransferase (rxn01757_c0), EC 2.6.1.1
   2-Oxoglutarate + L-Cysteate <-> L-Glutamate + 3-Sulfopyruvate  (cytosol)
   Genes: NODE_1_1491971_1493128
   KEGG R02433; MetaNetX MNXR95161

12. 3-Sulfino-L-alanine:2-oxoglutarate aminotransferase (rxn01906_c0), EC 2.6.1.1
   2-Oxoglutarate + 3-Sulfinoalanine <-> L-Glutamate + 3-Sulfinopyruvate  (cytosol)
   Genes: NODE_1_1491971_1493128
   KEGG R02619; MetaNetX MNXR107620

13. L-erythro-4-Hydroxyglutamate:2-oxoglutarate aminotransferase (rxn15507_c0), EC 2.6.1.1
   2-Oxoglutarate + (2S,4R)-2-amino-4-hydroxypentanedioate <-> L-Glutamate + (2R)-2-hydroxy-4-oxopentanedioate  (cytosol)
   Genes: NODE_1_1491971_1493128

Genes: NODE_3_343637_340974, NODE_7_108814_110025, NODE_5_247994_246921, NODE_5_227556_228674, NODE_7_108799_110016, NODE_10_140831_141982, NODE_8_165802_167394, NODE_1_1491971_1493128